AGORA2 Staphylococcus aureus subsp aureus M876: Vitamin B2 metabolism
Organism: Staphylococcus aureus subsp aureus M876
13 reactions and 12 genes.

- D-ribulose 5-phosphate(2-) => 3,4-dihydroxy-2-butanone 4-phosphate + Formate + H+ in the cytosol. 3,4-Dihydroxy-2-butanone-4-phosphate synthase (EC 4.1.99.12), encoded by 585158.3.2279_6.peg. MetaNetX MNXR26412.
- 4-(1-D-Ribitylamino)-5-aminouracil + 3,4-dihydroxy-2-butanone 4-phosphate => 6,7-Dimethyl-8-(1-D-ribityl)lumazine + 2 H2O + phosphate in the cytosol. riboflavin synthase (EC 2.5.1.9), encoded by 585158.3.2278_8.peg. MetaNetX MNXR82301.
- 2 6,7-Dimethyl-8-(1-D-ribityl)lumazine => 4-(1-D-Ribitylamino)-5-aminouracil + Riboflavin in the cytosol. riboflavin synthase (EC 2.5.1.9), encoded by 585158.3.2280_10.peg. MetaNetX MNXR84099.
- ATP + Riboflavin => ADP + FMN + H+ in the cytosol. Riboflavin Kinase (EC 2.7.1.26), encoded by 585158.3.1717_19_17.peg. KEGG R00549; MetaNetX MNXR103429.
- ATP + FMN + H+ => FAD + Diphosphate in the cytosol. FMN Adenylyltransferase (EC 2.7.7.2), encoded by 585158.3.1717_19_17.peg. Rhea 17240; KEGG R00161; MetaNetX MNXR95501.
- 2,5-Diamino-6-(ribosylamino)-4-(3H)-pyrimidinone 5-phosphate + H2O + H+ => 5-Amino-6-(5-phosphoribosylamino)uracil + Ammonium in the cytosol. diaminohydroxyphosphoribosylaminopryrimidine deaminase (25drapp) (EC 3.5.4.26), encoded by 585158.3.2281_2_5.peg.
- 5-Amino-6-(5-phosphoribosylamino)uracil + H+ + NADPH => 5-Amino-6-(5-phosphoribitylamino)uracil + NADP+ in the cytosol. 5-amino-6-(5-phosphoribosylamino)uracil reductase (EC 1.1.1.193), encoded by 585158.3.2281_2_5.peg. MetaNetX MNXR745.
- 5-Amino-6-(5-phosphoribitylamino)uracil + H2O => 4-(1-D-Ribitylamino)-5-aminouracil + phosphate in the cytosol. pyrimidine phosphatase (EC 3.1.3.-), encoded by 585158.3.1404.peg. MetaNetX MNXR4352.
- 4 Fe2+ + 4 H+ + O2 => 4 Fe3+ + 2 H2O in the cytosol. Ferroxidase (EC 1.16.3.1), encoded by SAEG_RS17355. MetaNetX MNXR2250.
- GTP + 3 H2O => 2,5-Diamino-6-hydroxy-4-(5-phosphoribosylamino)-pyrimidine + Formate + 2 H+ + Diphosphate in the cytosol. GTP cyclohydrolase II (EC 3.5.4.25), encoded by 585158.3.2279_6.peg. MetaNetX MNXR2835.
- 2,5-Diamino-6-hydroxy-4-(5-phosphoribosylamino)-pyrimidine + H2O + H+ => 5-Amino-6-(5-phosphoribosylamino)uracil + Ammonium in the cytosol. diaminohydroxyphosphoribosylaminopyrimidine deaminase (EC 3.5.4.26), encoded by SAEG_RS15355 and SAEG_RS15355. MetaNetX MNXR82287.
- ATP + GTP => AMP + Guanosine 3-diphosphate 5-triphosphate + H+ in the cytosol. GTP diphosphokinase (EC 2.7.6.5), encoded by SAEG_RS14745 or (SAEG_RS06150 or SAEG_RS11310). MetaNetX MNXR69192.
- H2O + NMN => phosphate + N-Ribosylnicotinamide in the cytosol. 5-Nucleotidase (dTMP) (EC 3.1.3.35, 3.1.3.5, 3.1.3.89), encoded by SAEG_RS07275. MetaNetX MNXR15016.

Genes: 585158.3.2281_2_5.peg, 585158.3.2279_6.peg, SAEG_RS15355, SAEG_RS17355, 585158.3.1717_19_17.peg, SAEG_RS14745, SAEG_RS06150, SAEG_RS11310, SAEG_RS07275, 585158.3.1404.peg, 585158.3.2278_8.peg, 585158.3.2280_10.peg